521097.5 (emmamglass/PATHGENN): Exchange and demand reactions
Organism: Capnocytophaga ochracea DSM 7271
51 reactions.

Boundary reactions, extracellular, both ways: Mg; Tetrathionate; Na+; L-Methionine; PAN; Deoxycytidine; L-Histidine; Citrate; L-Valine; Deoxyadenosine; L-Leucine; D-Fructose; Riboflavin; BIOT; Phosphate; Citrulline; Co2+; Pyridoxol; L-Tryptophan; L-Threonine; L-Phenylalanine; Nicotinamide; Oxaloacetate; Folate; Fe2+; L-Tyrosine; Ca2+; K+; Thyminose; L-Proline; Cl-; Mn2+; Thiamin; Sulfate; H2O; H+; methymenaquinol 7; Sulfite; L-Alanine; L-Arginine; L-Asparagine; L-Aspartate; L-Cysteine; L-Glutamine; L-Glutamate; Glycine; L-Isoleucine; L-Lysine; L-Serine; D-Glucose.
Boundary reactions, cytosol, leaves the system: Biomass.